Taurine and hypotaurine metabolism in Acidianus hospitalis (strain W1)
Subsystem of Path2Models BMID000000141911, a genome-scale metabolic model of Acidianus hospitalis (strain W1). It holds 3 reactions and 4 genes.
The model assigns no subsystems; reactions are grouped by the KEGG pathway of their KEGG reaction, so a group may be only a fragment of its pathway. Arrows are two-way because the pipeline did not curate directions.

- taurine + (5-L-Glutamyl)-peptide ⇌ a peptide + 5-Glutamyl-taurine in the intracellular. (5-L-glutamyl)-peptide:taurine 5-glutamyltransferase (EC 2.3.2.2), encoded by AHOS_RS05570.
- H2O + NAD(+) + L-glutamate ⇌ H(+) + NADH(2-) + NH4(+) + 2-oxoglutarate in the intracellular. L-glutamate:NAD+ oxidoreductase (deaminating) (EC 1.4.1.2, 1.4.1.3, 1.4.1.4), encoded by AHOS_RS02500 or AHOS_RS06975.
- 2-oxoglutarate + taurine ⇌ sulfoacetaldehyde + L-glutamate in the intracellular. taurine:2-oxoglutarate aminotransferase (EC 2.6.1.55), encoded by AHOS_RS02210.